C4 photosynthetic carbon assimilation cycle, NADP-ME type in an organism or community that the file does not name
Subsystem of Core_model_1_0_0_alpha (Subasree514/Flux_Simulations), a genome-scale metabolic model of an organism or community that the file does not name. It holds 4 reactions.

- L-Malate + NADP => CARBON-DIOXIDE + NADPH + Pyruvate in the cytoplasm. MALIC-NADP-RXN:Malate dehydrogenase (oxaloacetate decarboxylating) (NADP+) (EC 1.1.1.40), no gene assigned.
- ATP + Pyruvate + Pi => AMP + PHOSPHO-ENOL-PYRUVATE + PPi + H+ in the cytoplasm. PYRUVATEORTHOPHOSPHATE-DIKINASE-RXN:Pyruvate,phosphate dikinase (EC 2.7.9.1), no gene assigned.
- L-Malate + NADP => CARBON-DIOXIDE + NADPH + Pyruvate in the plastid. MALIC-NADP-RXN:Malate dehydrogenase (oxaloacetate decarboxylating) (NADP+) (EC 1.1.1.40), no gene assigned.
- ATP + Pyruvate + Pi => AMP + PHOSPHO-ENOL-PYRUVATE + PPi + H+ in the plastid. PYRUVATEORTHOPHOSPHATE-DIKINASE-RXN:Pyruvate,phosphate dikinase (EC 2.7.9.1), no gene assigned.